AGORA2 Ruminococcus torques ATCC 27756: Cholesterol metabolism
Organism: Ruminococcus torques ATCC 27756
3 reactions and 2 genes.

1. Dimethylallyltranstransferase, EC 2.5.1.1
   Dimethylallyl diphosphate + Isopentenyl diphosphate -> Geranyl diphosphate + Diphosphate  (cytosol)
   Genes: 411460.6.peg.28
   Rhea 22411; KEGG R01658; MetaNetX MNXR97512

2. Geranyltranstransferase, EC 2.5.1.10
   Geranyl diphosphate + Isopentenyl diphosphate -> Farnesyl diphosphate + Diphosphate  (cytosol)
   Genes: 411460.6.peg.28
   Rhea 19364; KEGG R02003; MetaNetX MNXR99634

3. Farnesyltranstransferase, EC 2.5.1.29
   Farnesyl diphosphate + Isopentenyl diphosphate -> 2-trans,6-trans,10-trans-geranylgeranyl diphosphate(3-) + Diphosphate  (cytosol)
   Genes: 411460.6.peg.133
   MetaNetX MNXR55435